Metabolic pathways - Aedes albopictus (Asian tiger mosquito) (part 1 of 10)
KEGG pathway aalb01100
Organism: Aedes albopictus (Asian tiger mosquito) (Eukaryotes > Animals > Insects > Diptera)
The steps and any description are KEGG's general ones. This genome's genes are matched to them by orthology.
Class: Pathway map

## Fatty acid biosynthesis, elongation (module M00083, complete in this genome)
1. Acetyl-[acyl-carrier protein] + Malonyl-[acyl-carrier protein] <=> Acetoacetyl-[acp]. Acetyl-[acyl-carrier protein] + Malonyl-[acyl-carrier protein] <=> Acetoacetyl-[acp] + CO2 + Acyl-carrier protein (R04355, EC 2.3.1.179, 2.3.1.85). Catalysed by fatty acid synthase, animal type: 109407207, FASN1 (109419595), 109421176, 109421178, 109421326, 109421327, FASN3 (109426323), 109427809, 109427811, 115265184, 115265185, 115265533, 115265534, 115265569; 3-oxoacyl-[acyl-carrier-protein] synthase II: 109398827.
2. Acetoacetyl-[acp] <=> (3R)-3-Hydroxybutanoyl-[acyl-carrier protein]. (3R)-3-Hydroxybutanoyl-[acyl-carrier protein] + NADP+ <=> Acetoacetyl-[acp] + NADPH + H+ (R04533, EC 2.3.1.85). Catalysed by fatty acid synthase, animal type: 109407207, FASN1, 109421176, 109421178, 109421326, 109421327, FASN3, 109427809, 109427811, 115265184, 115265185, 115265533, 115265534, 115265569.
3. (3R)-3-Hydroxybutanoyl-[acyl-carrier protein] <=> But-2-enoyl-[acyl-carrier protein]. (3R)-3-Hydroxybutanoyl-[acyl-carrier protein] <=> But-2-enoyl-[acyl-carrier protein] + H2O (R04428, EC 2.3.1.85). Catalysed by fatty acid synthase, animal type: 109407207, FASN1, 109421176, 109421178, 109421326, 109421327, FASN3, 109427809, 109427811, 115265184, 115265185, 115265533, 115265534, 115265569.
4. But-2-enoyl-[acyl-carrier protein] <=> Butyryl-[acp]. Butyryl-[acp] + NADP+ <=> But-2-enoyl-[acyl-carrier protein] + NADPH + H+ (R04430, EC 2.3.1.85, 1.3.1.-). Catalysed by fatty acid synthase, animal type: 109407207, FASN1, 109421176, 109421178, 109421326, 109421327, FASN3, 109427809, 109427811, 115265184, 115265185, 115265533, 115265534, 115265569; mitochondrial enoyl-[acyl-carrier protein] reductase / trans-2-enoyl-CoA reductase: 109402270, 115257450, 115257894.
5. Butyryl-[acp] + Malonyl-[acyl-carrier protein] <=> 3-Oxohexanoyl-[acp]. Butyryl-[acp] + Malonyl-[acyl-carrier protein] <=> 3-Oxohexanoyl-[acp] + CO2 + Acyl-carrier protein (R04952, EC 2.3.1.179, 2.3.1.85). Catalysed by fatty acid synthase, animal type: 109407207, FASN1, 109421176, 109421178, 109421326, 109421327, FASN3, 109427809, 109427811, 115265184, 115265185, 115265533, 115265534, 115265569; 3-oxoacyl-[acyl-carrier-protein] synthase II: 109398827.
6. 3-Oxohexanoyl-[acp] <=> (3R)-3-Hydroxyhexanoyl-[acyl-carrier protein]. (3R)-3-Hydroxyhexanoyl-[acyl-carrier protein] + NADP+ <=> 3-Oxohexanoyl-[acp] + NADPH + H+ (R04953, EC 2.3.1.85). Catalysed by fatty acid synthase, animal type: 109407207, FASN1, 109421176, 109421178, 109421326, 109421327, FASN3, 109427809, 109427811, 115265184, 115265185, 115265533, 115265534, 115265569.
7. (3R)-3-Hydroxyhexanoyl-[acyl-carrier protein] <=> trans-Hex-2-enoyl-[acp]. (3R)-3-Hydroxyhexanoyl-[acyl-carrier protein] <=> trans-Hex-2-enoyl-[acp] + H2O (R04954, EC 2.3.1.85). Catalysed by fatty acid synthase, animal type: 109407207, FASN1, 109421176, 109421178, 109421326, 109421327, FASN3, 109427809, 109427811, 115265184, 115265185, 115265533, 115265534, 115265569.
8. trans-Hex-2-enoyl-[acp] <=> Hexanoyl-[acp]. Hexanoyl-[acp] + NADP+ <=> trans-Hex-2-enoyl-[acp] + NADPH + H+ (R04956, EC 2.3.1.85, 1.3.1.-). Catalysed by fatty acid synthase, animal type: 109407207, FASN1, 109421176, 109421178, 109421326, 109421327, FASN3, 109427809, 109427811, 115265184, 115265185, 115265533, 115265534, 115265569; mitochondrial enoyl-[acyl-carrier protein] reductase / trans-2-enoyl-CoA reductase: 109402270, 115257450, 115257894.
9. Hexanoyl-[acp] + Malonyl-[acyl-carrier protein] <=> 3-Oxooctanoyl-[acp]. Hexanoyl-[acp] + Malonyl-[acyl-carrier protein] <=> 3-Oxooctanoyl-[acp] + CO2 + Acyl-carrier protein (R04957, EC 2.3.1.179, 2.3.1.85). Catalysed by fatty acid synthase, animal type: 109407207, FASN1, 109421176, 109421178, 109421326, 109421327, FASN3, 109427809, 109427811, 115265184, 115265185, 115265533, 115265534, 115265569; 3-oxoacyl-[acyl-carrier-protein] synthase II: 109398827.
10. 3-Oxooctanoyl-[acp] <=> (3R)-3-Hydroxyoctanoyl-[acyl-carrier protein]. (3R)-3-Hydroxyoctanoyl-[acyl-carrier protein] + NADP+ <=> 3-Oxooctanoyl-[acp] + NADPH + H+ (R04536, EC 2.3.1.85). Catalysed by fatty acid synthase, animal type: 109407207, FASN1, 109421176, 109421178, 109421326, 109421327, FASN3, 109427809, 109427811, 115265184, 115265185, 115265533, 115265534, 115265569.
11. (3R)-3-Hydroxyoctanoyl-[acyl-carrier protein] <=> trans-Oct-2-enoyl-[acp]. (3R)-3-Hydroxyoctanoyl-[acyl-carrier protein] <=> trans-Oct-2-enoyl-[acp] + H2O (R04537, EC 2.3.1.85). Catalysed by fatty acid synthase, animal type: 109407207, FASN1, 109421176, 109421178, 109421326, 109421327, FASN3, 109427809, 109427811, 115265184, 115265185, 115265533, 115265534, 115265569.
12. trans-Oct-2-enoyl-[acp] <=> Octanoyl-[acp]. Octanoyl-[acp] + NADP+ <=> trans-Oct-2-enoyl-[acp] + NADPH + H+ (R04959, EC 2.3.1.85, 1.3.1.-). Catalysed by fatty acid synthase, animal type: 109407207, FASN1, 109421176, 109421178, 109421326, 109421327, FASN3, 109427809, 109427811, 115265184, 115265185, 115265533, 115265534, 115265569; mitochondrial enoyl-[acyl-carrier protein] reductase / trans-2-enoyl-CoA reductase: 109402270, 115257450, 115257894.
13. Octanoyl-[acp] + Malonyl-[acyl-carrier protein] <=> 3-Oxodecanoyl-[acp]. Octanoyl-[acp] + Malonyl-[acyl-carrier protein] <=> 3-Oxodecanoyl-[acp] + CO2 + Acyl-carrier protein (R04960, EC 2.3.1.179, 2.3.1.85). Catalysed by fatty acid synthase, animal type: 109407207, FASN1, 109421176, 109421178, 109421326, 109421327, FASN3, 109427809, 109427811, 115265184, 115265185, 115265533, 115265534, 115265569; 3-oxoacyl-[acyl-carrier-protein] synthase II: 109398827.
14. 3-Oxodecanoyl-[acp] <=> (3R)-3-Hydroxydecanoyl-[acyl-carrier protein]. (3R)-3-Hydroxydecanoyl-[acyl-carrier protein] + NADP+ <=> 3-Oxodecanoyl-[acp] + NADPH (R04534, EC 2.3.1.85). Catalysed by fatty acid synthase, animal type: 109407207, FASN1, 109421176, 109421178, 109421326, 109421327, FASN3, 109427809, 109427811, 115265184, 115265185, 115265533, 115265534, 115265569.
15. (3R)-3-Hydroxydecanoyl-[acyl-carrier protein] <=> trans-Dec-2-enoyl-[acp]. (3R)-3-Hydroxydecanoyl-[acyl-carrier protein] <=> trans-Dec-2-enoyl-[acp] + H2O (R04535, EC 2.3.1.85). Catalysed by fatty acid synthase, animal type: 109407207, FASN1, 109421176, 109421178, 109421326, 109421327, FASN3, 109427809, 109427811, 115265184, 115265185, 115265533, 115265534, 115265569.
16. trans-Dec-2-enoyl-[acp] <=> Decanoyl-[acp]. Decanoyl-[acp] + NADP+ <=> trans-Dec-2-enoyl-[acp] + NADPH + H+ (R04962, EC 2.3.1.85, 1.3.1.-). Catalysed by fatty acid synthase, animal type: 109407207, FASN1, 109421176, 109421178, 109421326, 109421327, FASN3, 109427809, 109427811, 115265184, 115265185, 115265533, 115265534, 115265569; mitochondrial enoyl-[acyl-carrier protein] reductase / trans-2-enoyl-CoA reductase: 109402270, 115257450, 115257894.
17. Decanoyl-[acp] + Malonyl-[acyl-carrier protein] <=> 3-Oxododecanoyl-[acp]. Decanoyl-[acp] + Malonyl-[acyl-carrier protein] <=> 3-Oxododecanoyl-[acp] + CO2 + Acyl-carrier protein (R04963, EC 2.3.1.179, 2.3.1.85). Catalysed by fatty acid synthase, animal type: 109407207, FASN1, 109421176, 109421178, 109421326, 109421327, FASN3, 109427809, 109427811, 115265184, 115265185, 115265533, 115265534, 115265569; 3-oxoacyl-[acyl-carrier-protein] synthase II: 109398827.
18. 3-Oxododecanoyl-[acp] <=> (3R)-3-Hydroxydodecanoyl-[acyl-carrier protein]. (3R)-3-Hydroxydodecanoyl-[acyl-carrier protein] + NADP+ <=> 3-Oxododecanoyl-[acp] + NADPH + H+ (R04964, EC 2.3.1.85). Catalysed by fatty acid synthase, animal type: 109407207, FASN1, 109421176, 109421178, 109421326, 109421327, FASN3, 109427809, 109427811, 115265184, 115265185, 115265533, 115265534, 115265569.
19. (3R)-3-Hydroxydodecanoyl-[acyl-carrier protein] <=> trans-Dodec-2-enoyl-[acp]. (3R)-3-Hydroxydodecanoyl-[acyl-carrier protein] <=> trans-Dodec-2-enoyl-[acp] + H2O (R04965, EC 2.3.1.85). Catalysed by fatty acid synthase, animal type: 109407207, FASN1, 109421176, 109421178, 109421326, 109421327, FASN3, 109427809, 109427811, 115265184, 115265185, 115265533, 115265534, 115265569.
20. trans-Dodec-2-enoyl-[acp] <=> Dodecanoyl-[acyl-carrier protein]. Dodecanoyl-[acyl-carrier protein] + NADP+ <=> trans-Dodec-2-enoyl-[acp] + NADPH + H+ (R04725, EC 2.3.1.85, 1.3.1.-). Catalysed by fatty acid synthase, animal type: 109407207, FASN1, 109421176, 109421178, 109421326, 109421327, FASN3, 109427809, 109427811, 115265184, 115265185, 115265533, 115265534, 115265569; mitochondrial enoyl-[acyl-carrier protein] reductase / trans-2-enoyl-CoA reductase: 109402270, 115257450, 115257894.
21. Dodecanoyl-[acyl-carrier protein] + Malonyl-[acyl-carrier protein] <=> 3-Oxotetradecanoyl-[acp]. Dodecanoyl-[acyl-carrier protein] + Malonyl-[acyl-carrier protein] <=> 3-Oxotetradecanoyl-[acp] + CO2 + Acyl-carrier protein (R04726, EC 2.3.1.179, 2.3.1.85). Catalysed by fatty acid synthase, animal type: 109407207, FASN1, 109421176, 109421178, 109421326, 109421327, FASN3, 109427809, 109427811, 115265184, 115265185, 115265533, 115265534, 115265569; 3-oxoacyl-[acyl-carrier-protein] synthase II: 109398827.
22. 3-Oxotetradecanoyl-[acp] <=> (3R)-3-Hydroxytetradecanoyl-[acyl-carrier protein]. (3R)-3-Hydroxytetradecanoyl-[acyl-carrier protein] + NADP+ <=> 3-Oxotetradecanoyl-[acp] + NADPH + H+ (R04566, EC 2.3.1.85). Catalysed by fatty acid synthase, animal type: 109407207, FASN1, 109421176, 109421178, 109421326, 109421327, FASN3, 109427809, 109427811, 115265184, 115265185, 115265533, 115265534, 115265569.
23. (3R)-3-Hydroxytetradecanoyl-[acyl-carrier protein] <=> trans-Tetradec-2-enoyl-[acp]. (3R)-3-Hydroxytetradecanoyl-[acyl-carrier protein] <=> trans-Tetradec-2-enoyl-[acp] + H2O (R04568, EC 2.3.1.85). Catalysed by fatty acid synthase, animal type: 109407207, FASN1, 109421176, 109421178, 109421326, 109421327, FASN3, 109427809, 109427811, 115265184, 115265185, 115265533, 115265534, 115265569.
24. trans-Tetradec-2-enoyl-[acp] <=> Tetradecanoyl-[acp]. Tetradecanoyl-[acp] + NADP+ <=> trans-Tetradec-2-enoyl-[acp] + NADPH + H+ (R04967, EC 2.3.1.85, 1.3.1.-). Catalysed by fatty acid synthase, animal type: 109407207, FASN1, 109421176, 109421178, 109421326, 109421327, FASN3, 109427809, 109427811, 115265184, 115265185, 115265533, 115265534, 115265569; mitochondrial enoyl-[acyl-carrier protein] reductase / trans-2-enoyl-CoA reductase: 109402270, 115257450, 115257894.
25. Tetradecanoyl-[acp] + Malonyl-[acyl-carrier protein] <=> 3-Oxohexadecanoyl-[acp]. Tetradecanoyl-[acp] + Malonyl-[acyl-carrier protein] <=> 3-Oxohexadecanoyl-[acp] + CO2 + Acyl-carrier protein (R04968, EC 2.3.1.179, 2.3.1.85). Catalysed by fatty acid synthase, animal type: 109407207, FASN1, 109421176, 109421178, 109421326, 109421327, FASN3, 109427809, 109427811, 115265184, 115265185, 115265533, 115265534, 115265569; 3-oxoacyl-[acyl-carrier-protein] synthase II: 109398827.
26. 3-Oxohexadecanoyl-[acp] <=> (3R)-3-Hydroxypalmitoyl-[acyl-carrier protein]. (3R)-3-Hydroxypalmitoyl-[acyl-carrier protein] + NADP+ <=> 3-Oxohexadecanoyl-[acp] + NADPH + H+ (R04543, EC 2.3.1.85). Catalysed by fatty acid synthase, animal type: 109407207, FASN1, 109421176, 109421178, 109421326, 109421327, FASN3, 109427809, 109427811, 115265184, 115265185, 115265533, 115265534, 115265569.
27. (3R)-3-Hydroxypalmitoyl-[acyl-carrier protein] <=> trans-Hexadec-2-enoyl-[acp]. (3R)-3-Hydroxypalmitoyl-[acyl-carrier protein] <=> trans-Hexadec-2-enoyl-[acp] + H2O (R04544, EC 2.3.1.85). Catalysed by fatty acid synthase, animal type: 109407207, FASN1, 109421176, 109421178, 109421326, 109421327, FASN3, 109427809, 109427811, 115265184, 115265185, 115265533, 115265534, 115265569.
28. trans-Hexadec-2-enoyl-[acp] <=> Hexadecanoyl-[acp]. Hexadecanoyl-[acp] + NADP+ <=> trans-Hexadec-2-enoyl-[acp] + NADPH + H+ (R04970, EC 2.3.1.85, 1.3.1.-). Catalysed by fatty acid synthase, animal type: 109407207, FASN1, 109421176, 109421178, 109421326, 109421327, FASN3, 109427809, 109427811, 115265184, 115265185, 115265533, 115265534, 115265569; mitochondrial enoyl-[acyl-carrier protein] reductase / trans-2-enoyl-CoA reductase: 109402270, 115257450, 115257894.

## beta-Oxidation (module M00087, complete in this genome)
1. Palmitoyl-CoA <=> trans-Hexadec-2-enoyl-CoA. Palmitoyl-CoA + FAD <=> trans-Hexadec-2-enoyl-CoA + FADH2 (R01279, EC 1.3.3.6, 1.3.8.7, 1.3.8.9). Catalysed by acyl-CoA oxidase: 109407753, 109414117, 109418937, 109420686, Acox3 (109427905), ACOX1 (109431293), 109431993; acyl-CoA dehydrogenase: 109400603, Mcad (109404943), 115270110; very long chain acyl-CoA dehydrogenase: 109400327, 109400349, 109425168, 109425169.
2. trans-Hexadec-2-enoyl-CoA <=> (S)-3-Hydroxyhexadecanoyl-CoA. (S)-3-Hydroxyhexadecanoyl-CoA <=> trans-Hexadec-2-enoyl-CoA + H2O (R04738, EC 4.2.1.17). Catalysed by enoyl-CoA hydratase: Echs1 (109402267), 109433172, 115257878; enoyl-CoA hydratase / long-chain 3-hydroxyacyl-CoA dehydrogenase: 109401379, Mtpalpha (109432898).
3. (S)-3-Hydroxyhexadecanoyl-CoA <=> 3-Oxopalmitoyl-CoA. (S)-3-Hydroxyhexadecanoyl-CoA + NAD+ <=> 3-Oxopalmitoyl-CoA + NADH + H+ (R04737, EC 1.1.1.211, 1.1.1.35). Catalysed by 3-hydroxyacyl-CoA dehydrogenase: 109422205, 115260380; enoyl-CoA hydratase / long-chain 3-hydroxyacyl-CoA dehydrogenase: 109401379, Mtpalpha.
4. 3-Oxopalmitoyl-CoA <=> Tetradecanoyl-CoA + Acetyl-CoA. Tetradecanoyl-CoA + Acetyl-CoA <=> CoA + 3-Oxopalmitoyl-CoA (R03991, EC 2.3.1.16). Catalysed by acetyl-CoA acyltransferase 2: yip2 (109399517), 109404368; acetyl-CoA acyltransferase: Mtpbeta (109431576), 109622230.
5. Tetradecanoyl-CoA <=> trans-Tetradec-2-enoyl-CoA. Tetradecanoyl-CoA + FAD <=> trans-Tetradec-2-enoyl-CoA + FADH2 (R03990, EC 1.3.3.6, 1.3.8.7, 1.3.8.9). Catalysed by acyl-CoA oxidase: 109407753, 109414117, 109418937, 109420686, Acox3, ACOX1, 109431993; acyl-CoA dehydrogenase: 109400603, Mcad, 115270110; very long chain acyl-CoA dehydrogenase: 109400327, 109400349, 109425168, 109425169.
6. trans-Tetradec-2-enoyl-CoA <=> (S)-3-Hydroxytetradecanoyl-CoA. (S)-3-Hydroxytetradecanoyl-CoA <=> trans-Tetradec-2-enoyl-CoA + H2O (R04740, EC 4.2.1.17). Catalysed by enoyl-CoA hydratase: Echs1, 109433172, 115257878; enoyl-CoA hydratase / long-chain 3-hydroxyacyl-CoA dehydrogenase: 109401379, Mtpalpha.
7. (S)-3-Hydroxytetradecanoyl-CoA <=> 3-Oxotetradecanoyl-CoA. (S)-3-Hydroxytetradecanoyl-CoA + NAD+ <=> 3-Oxotetradecanoyl-CoA + NADH (R04739, EC 1.1.1.211, 1.1.1.35). Catalysed by 3-hydroxyacyl-CoA dehydrogenase: 109422205, 115260380; enoyl-CoA hydratase / long-chain 3-hydroxyacyl-CoA dehydrogenase: 109401379, Mtpalpha.
8. 3-Oxotetradecanoyl-CoA <=> Lauroyl-CoA + Acetyl-CoA. Lauroyl-CoA + Acetyl-CoA <=> CoA + 3-Oxotetradecanoyl-CoA (R03858, EC 2.3.1.16). Catalysed by acetyl-CoA acyltransferase 2: yip2, 109404368; acetyl-CoA acyltransferase: Mtpbeta, 109622230.
9. Lauroyl-CoA <=> 2-trans-Dodecenoyl-CoA. Lauroyl-CoA + FAD <=> 2-trans-Dodecenoyl-CoA + FADH2 (R03857, EC 1.3.3.6, 1.3.8.7). Catalysed by acyl-CoA oxidase: 109407753, 109414117, 109418937, 109420686, Acox3, ACOX1, 109431993; acyl-CoA dehydrogenase: 109400603, Mcad, 115270110.
10. 2-trans-Dodecenoyl-CoA <=> (S)-3-Hydroxydodecanoyl-CoA. (S)-3-Hydroxydodecanoyl-CoA <=> 2-trans-Dodecenoyl-CoA + H2O (R04170, EC 4.2.1.17). Catalysed by enoyl-CoA hydratase: Echs1, 109433172, 115257878; enoyl-CoA hydratase / long-chain 3-hydroxyacyl-CoA dehydrogenase: 109401379, Mtpalpha.
11. (S)-3-Hydroxydodecanoyl-CoA <=> 3-Oxododecanoyl-CoA. (S)-3-Hydroxydodecanoyl-CoA + NAD+ <=> 3-Oxododecanoyl-CoA + NADH + H+ (R04741, EC 1.1.1.211, 1.1.1.35). Catalysed by 3-hydroxyacyl-CoA dehydrogenase: 109422205, 115260380; enoyl-CoA hydratase / long-chain 3-hydroxyacyl-CoA dehydrogenase: 109401379, Mtpalpha.
12. 3-Oxododecanoyl-CoA <=> Decanoyl-CoA + Acetyl-CoA. Decanoyl-CoA + Acetyl-CoA <=> CoA + 3-Oxododecanoyl-CoA (R04742, EC 2.3.1.16). Catalysed by acetyl-CoA acyltransferase 2: yip2, 109404368; acetyl-CoA acyltransferase: Mtpbeta, 109622230.
13. Decanoyl-CoA <=> trans-Dec-2-enoyl-CoA. Decanoyl-CoA + FAD <=> trans-Dec-2-enoyl-CoA + FADH2 (R04754, EC 1.3.3.6, 1.3.8.7). Catalysed by acyl-CoA oxidase: 109407753, 109414117, 109418937, 109420686, Acox3, ACOX1, 109431993; acyl-CoA dehydrogenase: 109400603, Mcad, 115270110.
14. trans-Dec-2-enoyl-CoA <=> (S)-Hydroxydecanoyl-CoA. (S)-Hydroxydecanoyl-CoA <=> trans-Dec-2-enoyl-CoA + H2O (R04744, EC 4.2.1.17). Catalysed by enoyl-CoA hydratase: Echs1, 109433172, 115257878; enoyl-CoA hydratase / long-chain 3-hydroxyacyl-CoA dehydrogenase: 109401379, Mtpalpha.
15. (S)-Hydroxydecanoyl-CoA <=> 3-Oxodecanoyl-CoA. (S)-Hydroxydecanoyl-CoA + NAD+ <=> 3-Oxodecanoyl-CoA + NADH + H+ (R04743, EC 1.1.1.211, 1.1.1.35). Catalysed by 3-hydroxyacyl-CoA dehydrogenase: 109422205, 115260380; enoyl-CoA hydratase / long-chain 3-hydroxyacyl-CoA dehydrogenase: 109401379, Mtpalpha.
16. 3-Oxodecanoyl-CoA <=> Octanoyl-CoA + Acetyl-CoA. Octanoyl-CoA + Acetyl-CoA <=> CoA + 3-Oxodecanoyl-CoA (R03778, EC 2.3.1.16). Catalysed by acetyl-CoA acyltransferase 2: yip2, 109404368; acetyl-CoA acyltransferase: Mtpbeta, 109622230.
17. Octanoyl-CoA <=> trans-Oct-2-enoyl-CoA. Octanoyl-CoA + FAD <=> trans-Oct-2-enoyl-CoA + FADH2 (R03777, EC 1.3.3.6, 1.3.8.7). Catalysed by acyl-CoA oxidase: 109407753, 109414117, 109418937, 109420686, Acox3, ACOX1, 109431993; acyl-CoA dehydrogenase: 109400603, Mcad, 115270110.
18. trans-Oct-2-enoyl-CoA <=> (S)-3-Hydroxyoctanoyl-CoA. (S)-3-Hydroxyoctanoyl-CoA <=> trans-Oct-2-enoyl-CoA + H2O (R04746, EC 4.2.1.17). Catalysed by enoyl-CoA hydratase: Echs1, 109433172, 115257878; enoyl-CoA hydratase / long-chain 3-hydroxyacyl-CoA dehydrogenase: 109401379, Mtpalpha.
19. (S)-3-Hydroxyoctanoyl-CoA <=> 3-Oxooctanoyl-CoA. (S)-3-Hydroxyoctanoyl-CoA + NAD+ <=> 3-Oxooctanoyl-CoA + NADH + H+ (R04745, EC 1.1.1.211, 1.1.1.35). Catalysed by 3-hydroxyacyl-CoA dehydrogenase: 109422205, 115260380; enoyl-CoA hydratase / long-chain 3-hydroxyacyl-CoA dehydrogenase: 109401379, Mtpalpha.
20. 3-Oxooctanoyl-CoA <=> Hexanoyl-CoA + Acetyl-CoA. Hexanoyl-CoA + Acetyl-CoA <=> CoA + 3-Oxooctanoyl-CoA (R04747, EC 2.3.1.16). Catalysed by acetyl-CoA acyltransferase 2: yip2, 109404368; acetyl-CoA acyltransferase: Mtpbeta, 109622230.
21. Hexanoyl-CoA <=> trans-Hex-2-enoyl-CoA. Hexanoyl-CoA + FAD <=> trans-Hex-2-enoyl-CoA + FADH2 (R04751, EC 1.3.3.6, 1.3.8.1, 1.3.8.5, 1.3.8.7). Catalysed by acyl-CoA oxidase: 109407753, 109414117, 109418937, 109420686, Acox3, ACOX1, 109431993; butyryl-CoA dehydrogenase: 109402844, 109402853, 109422646, 115271087; acyl-CoA dehydrogenase: 109400603, Mcad, 115270110; short-chain 2-methylacyl-CoA dehydrogenase: 109407248, 115258624.
22. trans-Hex-2-enoyl-CoA <=> (S)-Hydroxyhexanoyl-CoA. (S)-Hydroxyhexanoyl-CoA <=> trans-Hex-2-enoyl-CoA + H2O (R04749, EC 4.2.1.17). Catalysed by enoyl-CoA hydratase: Echs1, 109433172, 115257878; enoyl-CoA hydratase / long-chain 3-hydroxyacyl-CoA dehydrogenase: 109401379, Mtpalpha.
23. (S)-Hydroxyhexanoyl-CoA <=> 3-Oxohexanoyl-CoA. (S)-Hydroxyhexanoyl-CoA + NAD+ <=> 3-Oxohexanoyl-CoA + NADH + H+ (R04748, EC 1.1.1.211, 1.1.1.35). Catalysed by 3-hydroxyacyl-CoA dehydrogenase: 109422205, 115260380; enoyl-CoA hydratase / long-chain 3-hydroxyacyl-CoA dehydrogenase: 109401379, Mtpalpha.
24. 3-Oxohexanoyl-CoA <=> Butanoyl-CoA + Acetyl-CoA. Acetyl-CoA + Butanoyl-CoA <=> CoA + 3-Oxohexanoyl-CoA (R01177, EC 2.3.1.16, 2.3.1.9). Catalysed by acetyl-CoA C-acetyltransferase: 109416406, Acat1 (109420402), 109426727, Acat2 (115253562); acetyl-CoA acyltransferase 2: yip2, 109404368; acetyl-CoA acyltransferase: Mtpbeta, 109622230.
25. Butanoyl-CoA <=> Crotonoyl-CoA. Butanoyl-CoA + FAD <=> FADH2 + Crotonoyl-CoA (R01175, EC 1.3.3.6, 1.3.8.1, 1.3.8.7). Catalysed by acyl-CoA oxidase: 109407753, 109414117, 109418937, 109420686, Acox3, ACOX1, 109431993; butyryl-CoA dehydrogenase: 109402844, 109402853, 109422646, 115271087; acyl-CoA dehydrogenase: 109400603, Mcad, 115270110; short-chain 2-methylacyl-CoA dehydrogenase: 109407248, 115258624.
26. Crotonoyl-CoA <=> (S)-3-Hydroxybutanoyl-CoA. (S)-3-Hydroxybutanoyl-CoA <=> Crotonoyl-CoA + H2O (R03026, EC 4.2.1.17). Catalysed by enoyl-CoA hydratase: Echs1, 109433172, 115257878; enoyl-CoA hydratase / long-chain 3-hydroxyacyl-CoA dehydrogenase: 109401379, Mtpalpha.
27. (S)-3-Hydroxybutanoyl-CoA <=> Acetoacetyl-CoA. (S)-3-Hydroxybutanoyl-CoA + NAD+ <=> Acetoacetyl-CoA + NADH + H+ (R01975, EC 1.1.1.35). Catalysed by 3-hydroxyacyl-CoA dehydrogenase: 109422205, 115260380.
28. Acetoacetyl-CoA <=> Acetyl-CoA. 2 Acetyl-CoA <=> CoA + Acetoacetyl-CoA (R00238, EC 2.3.1.16, 2.3.1.9). Catalysed by acetyl-CoA C-acetyltransferase: 109416406, Acat1, 109426727, Acat2; acetyl-CoA acyltransferase 2: yip2, 109404368; acetyl-CoA acyltransferase: Mtpbeta, 109622230.

## Fatty acid elongation in mitochondria (module M00085, complete in this genome)
1. Acyl-CoA + Acetyl-CoA => 3-Oxoacyl-CoA. Acyl-CoA + Acetyl-CoA <=> CoA + 3-Oxoacyl-CoA (R00391, EC 2.3.1.16). Catalysed by acetyl-CoA acyltransferase 2: yip2, 109404368; acetyl-CoA acyltransferase: Mtpbeta, 109622230.
2. 3-Oxoacyl-CoA => (3S)-3-Hydroxyacyl-CoA. (3S)-3-Hydroxyacyl-CoA + NAD+ <=> 3-Oxoacyl-CoA + NADH + H+ (R01778, EC 1.1.1.211, 1.1.1.35). Catalysed by 3-hydroxyacyl-CoA dehydrogenase: 109422205, 115260380; enoyl-CoA hydratase / long-chain 3-hydroxyacyl-CoA dehydrogenase: 109401379, Mtpalpha.
3. (3S)-3-Hydroxyacyl-CoA => trans-2,3-Dehydroacyl-CoA. (3S)-3-Hydroxyacyl-CoA <=> trans-2,3-Dehydroacyl-CoA + H2O (R02685, EC 4.2.1.17). Catalysed by enoyl-CoA hydratase: Echs1, 109433172, 115257878; enoyl-CoA hydratase / long-chain 3-hydroxyacyl-CoA dehydrogenase: 109401379, Mtpalpha.
4. trans-2,3-Dehydroacyl-CoA => Acyl-CoA. Acyl-CoA + NADP+ <=> trans-2,3-Dehydroacyl-CoA + NADPH + H+ (R07162, EC 1.3.1.38). Catalysed by mitochondrial enoyl-[acyl-carrier protein] reductase / trans-2-enoyl-CoA reductase: 109402270, 115257450, 115257894.
5. From the substrate of step 1: Butanoyl-CoA + Acetyl-CoA <=> 3-Oxohexanoyl-CoA. Reaction R01177 (109416406, Acat1, 109426727, Acat2, yip2, 109404368, Mtpbeta, 109622230), as in step 24 of module M00087.
6. 3-Oxohexanoyl-CoA <=> (S)-Hydroxyhexanoyl-CoA. Reaction R04748 (109422205, 115260380, 109401379, Mtpalpha), as in step 23 of module M00087.
7. (S)-Hydroxyhexanoyl-CoA <=> trans-Hex-2-enoyl-CoA. Reaction R04749 (Echs1, 109433172, 115257878, 109401379, Mtpalpha), as in step 22 of module M00087.
8. trans-Hex-2-enoyl-CoA <=> Hexanoyl-CoA. trans-Hex-2-enoyl-CoA + NADPH + H+ <=> Hexanoyl-CoA + NADP+ (R06985, EC 1.3.1.38). Catalysed by mitochondrial enoyl-[acyl-carrier protein] reductase / trans-2-enoyl-CoA reductase: 109402270, 115257450, 115257894.
9. Hexanoyl-CoA + Acetyl-CoA <=> 3-Oxooctanoyl-CoA. Reaction R04747 (yip2, 109404368, Mtpbeta, 109622230), as in step 20 of module M00087.
10. 3-Oxooctanoyl-CoA <=> (S)-3-Hydroxyoctanoyl-CoA. Reaction R04745 (109422205, 115260380, 109401379, Mtpalpha), as in step 19 of module M00087.
11. (S)-3-Hydroxyoctanoyl-CoA <=> trans-Oct-2-enoyl-CoA. Reaction R04746 (Echs1, 109433172, 115257878, 109401379, Mtpalpha), as in step 18 of module M00087.
12. trans-Oct-2-enoyl-CoA <=> Octanoyl-CoA. Octanoyl-CoA + NADP+ <=> trans-Oct-2-enoyl-CoA + NADPH + H+ (R03776, EC 1.3.1.38). Catalysed by mitochondrial enoyl-[acyl-carrier protein] reductase / trans-2-enoyl-CoA reductase: 109402270, 115257450, 115257894.
13. Octanoyl-CoA + Acetyl-CoA <=> 3-Oxodecanoyl-CoA. Reaction R03778 (yip2, 109404368, Mtpbeta, 109622230), as in step 16 of module M00087.
14. 3-Oxodecanoyl-CoA <=> (S)-Hydroxydecanoyl-CoA. Reaction R04743 (109422205, 115260380, 109401379, Mtpalpha), as in step 15 of module M00087.
15. (S)-Hydroxydecanoyl-CoA <=> trans-Dec-2-enoyl-CoA. Reaction R04744 (Echs1, 109433172, 115257878, 109401379, Mtpalpha), as in step 14 of module M00087.
16. trans-Dec-2-enoyl-CoA <=> Decanoyl-CoA. Decanoyl-CoA + NADP+ <=> trans-Dec-2-enoyl-CoA + NADPH + H+ (R04753, EC 1.3.1.38). Catalysed by mitochondrial enoyl-[acyl-carrier protein] reductase / trans-2-enoyl-CoA reductase: 109402270, 115257450, 115257894.
17. Decanoyl-CoA + Acetyl-CoA <=> 3-Oxododecanoyl-CoA. Reaction R04742 (yip2, 109404368, Mtpbeta, 109622230), as in step 12 of module M00087.
18. 3-Oxododecanoyl-CoA <=> (S)-3-Hydroxydodecanoyl-CoA. Reaction R04741 (109422205, 115260380, 109401379, Mtpalpha), as in step 11 of module M00087.
19. (S)-3-Hydroxydodecanoyl-CoA <=> 2-trans-Dodecenoyl-CoA. Reaction R04170 (Echs1, 109433172, 115257878, 109401379, Mtpalpha), as in step 10 of module M00087.
20. 2-trans-Dodecenoyl-CoA <=> Lauroyl-CoA. Lauroyl-CoA + NADP+ <=> 2-trans-Dodecenoyl-CoA + NADPH + H+ (R03856, EC 1.3.1.38). Catalysed by mitochondrial enoyl-[acyl-carrier protein] reductase / trans-2-enoyl-CoA reductase: 109402270, 115257450, 115257894.
21. Lauroyl-CoA + Acetyl-CoA <=> 3-Oxotetradecanoyl-CoA. Reaction R03858 (yip2, 109404368, Mtpbeta, 109622230), as in step 8 of module M00087.
22. 3-Oxotetradecanoyl-CoA <=> (S)-3-Hydroxytetradecanoyl-CoA. Reaction R04739 (109422205, 115260380, 109401379, Mtpalpha), as in step 7 of module M00087.
23. (S)-3-Hydroxytetradecanoyl-CoA <=> trans-Tetradec-2-enoyl-CoA. Reaction R04740 (Echs1, 109433172, 115257878, 109401379, Mtpalpha), as in step 6 of module M00087.
24. trans-Tetradec-2-enoyl-CoA <=> Tetradecanoyl-CoA. Tetradecanoyl-CoA + NADP+ <=> trans-Tetradec-2-enoyl-CoA + NADPH + H+ (R03989, EC 1.3.1.38). Catalysed by mitochondrial enoyl-[acyl-carrier protein] reductase / trans-2-enoyl-CoA reductase: 109402270, 115257450, 115257894.
25. Tetradecanoyl-CoA + Acetyl-CoA <=> 3-Oxopalmitoyl-CoA. Reaction R03991 (yip2, 109404368, Mtpbeta, 109622230), as in step 4 of module M00087.
26. 3-Oxopalmitoyl-CoA <=> (S)-3-Hydroxyhexadecanoyl-CoA. Reaction R04737 (109422205, 115260380, 109401379, Mtpalpha), as in step 3 of module M00087.
27. (S)-3-Hydroxyhexadecanoyl-CoA <=> trans-Hexadec-2-enoyl-CoA. Reaction R04738 (Echs1, 109433172, 115257878, 109401379, Mtpalpha), as in step 2 of module M00087.
28. trans-Hexadec-2-enoyl-CoA <=> Palmitoyl-CoA. Palmitoyl-CoA + NADP+ <=> trans-Hexadec-2-enoyl-CoA + NADPH + H+ (R01278, EC 1.3.1.38). Catalysed by mitochondrial enoyl-[acyl-carrier protein] reductase / trans-2-enoyl-CoA reductase: 109402270, 115257450, 115257894.

## N-glycan precursor biosynthesis (module M00055, complete in this genome)
1. Dolichyl phosphate <=> N-Acetyl-D-glucosaminyldiphosphodolichol. UDP-N-acetyl-alpha-D-glucosamine + Dolichyl phosphate <=> UMP + N-Acetyl-D-glucosaminyldiphosphodolichol (R05969, EC 2.7.8.15). Catalysed by UDP-N-acetylglucosamine--dolichyl-phosphate N-acetylglucosaminephosphotransferase: 109421022, 109428884.
2. N-Acetyl-D-glucosaminyldiphosphodolichol <=> N,N'-Chitobiosyldiphosphodolichol. UDP-N-acetyl-D-glucosamine + N-Acetyl-D-glucosaminyldiphosphodolichol <=> UDP + N,N'-Chitobiosyldiphosphodolichol (R05970, EC 2.4.1.141). Catalysed by beta-1,4-N-acetylglucosaminyltransferase: Alg13 (109430195), 109432186; beta-1,4-N-acetylglucosaminyltransferase: Alg14 (109432048).
3. N,N'-Chitobiosyldiphosphodolichol <=> (GlcNAc)2 (Man)1 (PP-Dol)1. GDP-D-mannose + N,N'-Chitobiosyldiphosphodolichol <=> GDP + G00003 (R05972, EC 2.4.1.142). Catalysed by beta-1,4-mannosyltransferase: 109427220, 115257312, Alg1 (115261429).
4. (GlcNAc)2 (Man)1 (PP-Dol)1 <=> (GlcNAc)2 (Man)2 (PP-Dol)1. GDP-D-mannose + G00003 <=> GDP + G00004 (R05973, EC 2.4.1.132). Catalysed by alpha-1,3/alpha-1,6-mannosyltransferase: Alg2 (109431792).
5. (GlcNAc)2 (Man)2 (PP-Dol)1 <=> (GlcNAc)2 (Man)3 (PP-Dol)1. GDP-D-mannose + G00004 <=> GDP + G00005 (R06238, EC 2.4.1.257). Catalysed by alpha-1,3/alpha-1,6-mannosyltransferase: Alg2.
6. (GlcNAc)2 (Man)3 (PP-Dol)1 <=> (GlcNAc)2 (Man)4 (PP-Dol)1. G00005 + GDP-D-mannose <=> G10526 + GDP (R06127, EC 2.4.1.131). Catalysed by alpha-1,2-mannosyltransferase: Alg11 (109407648).
7. (GlcNAc)2 (Man)4 (PP-Dol)1 <=> (GlcNAc)2 (Man)5 (PP-Dol)1. G10526 + GDP-D-mannose <=> G00006 + GDP (R06128, EC 2.4.1.131). Catalysed by alpha-1,2-mannosyltransferase: Alg11.
8. (GlcNAc)2 (Man)5 (PP-Dol)1 <=> (GlcNAc)2 (Man)6 (PP-Dol)1. Dolichyl phosphate D-mannose + G00006 <=> Dolichyl phosphate + G10595 (R06258, EC 2.4.1.258). Catalysed by alpha-1,3-mannosyltransferase: Alg3 (109415735).
9. (GlcNAc)2 (Man)6 (PP-Dol)1 <=> (GlcNAc)2 (Man)7 (PP-Dol)1. Dolichyl phosphate D-mannose + G10595 <=> Dolichyl phosphate + G10596 (R06259, EC 2.4.1.259). Catalysed by alpha-1,2-mannosyltransferase: 109416624, 109432833, Alg9 (115261554).
10. (GlcNAc)2 (Man)7 (PP-Dol)1 <=> (GlcNAc)2 (Man)8 (PP-Dol)1. Dolichyl phosphate D-mannose + G10596 <=> Dolichyl phosphate + G10597 (R06260, EC 2.4.1.260). Catalysed by alpha-1,6-mannosyltransferase: Alg12 (109428475), 115260009.
11. (GlcNAc)2 (Man)8 (PP-Dol)1 <=> (GlcNAc)2 (Man)9 (PP-Dol)1. Dolichyl phosphate D-mannose + G10597 <=> Dolichyl phosphate + G00007 (R06261, EC 2.4.1.261). Catalysed by alpha-1,2-mannosyltransferase: 109416624, 109432833, Alg9.
12. From the substrate of step 1: Dolichyl phosphate <=> Dolichyl beta-D-glucosyl phosphate. UDP-glucose + Dolichyl phosphate <=> UDP + Dolichyl beta-D-glucosyl phosphate (R01005, EC 2.4.1.117). Catalysed by dolichyl-phosphate beta-glucosyltransferase: wol (109417738).
13. Dolichyl beta-D-glucosyl phosphate + (GlcNAc)2 (Man)9 (PP-Dol)1 <=> (Glc)1 (GlcNAc)2 (Man)9 (PP-Dol)1. Dolichyl D-glucosyl phosphate + G00007 <=> Dolichyl phosphate + G10598 (R06262, EC 2.4.1.267). Catalysed by alpha-1,3-glucosyltransferase: gny (109402503).
14. (Glc)1 (GlcNAc)2 (Man)9 (PP-Dol)1 <=> (Glc)2 (GlcNAc)2 (Man)9 (PP-Dol)1. Dolichyl D-glucosyl phosphate + G10598 <=> Dolichyl phosphate + G10599 (R06263, EC 2.4.1.265). Catalysed by alpha-1,3-glucosyltransferase: xit (109399851), 115267053.
15. (Glc)2 (GlcNAc)2 (Man)9 (PP-Dol)1 <=> (Glc)3 (GlcNAc)2 (Man)9 (PP-Dol)1. Dolichyl D-glucosyl phosphate + G10599 <=> Dolichyl phosphate + G00008 (R06264, EC 2.4.1.256). Catalysed by alpha-1,2-glucosyltransferase: 109401118, 115260171.

## Citrate cycle (TCA cycle, Krebs cycle) (module M00009, complete in this genome)
1. Acetyl-CoA + Oxaloacetate <=> Citrate. Citrate + CoA <=> Acetyl-CoA + H2O + Oxaloacetate (R00351, EC 2.3.3.1). Catalysed by citrate synthase: kdn (109433123).
2. Citrate <=> Isocitrate. Citrate <=> cis-Aconitate + H2O (R01325, EC 4.2.1.3). Catalysed by aconitate hydratase: 109409733, 109419884, 109420720, 115255144. Then: Isocitrate <=> cis-Aconitate + H2O (R01900, EC 4.2.1.3). Catalysed by aconitate hydratase: 109409733, 109419884, 109420720, 115255144. Alternatively: Citrate <=> Isocitrate (R01324, EC 4.2.1.3). Catalysed by aconitate hydratase: 109409733, 109419884, 109420720, 115255144.
